One subsystem of 90241.3 (emmamglass/ProbioticsAndWomensHealth), a genome-scale metabolic model of Lwoffella lincolnii: 8 reactions and 12 genes.
The model file names no subsystems; reactions are grouped by the subsystem or pathway that their identifiers have in BiGG, VMH, KEGG or MetaCyc, so a group may be only a fragment of its pathway.
Gene identifiers with a prefix, such as dalk:DSCA_28400, appear to be sequence matches in KEGG and can belong to other species.

1. Phenylacetate-Coa Ligase, EC 6.2.1.30
   ATP + PACT + CoA -> Phenylacetyl-CoA + PPi + AMP + 2 H+  (cytosol)
   Genes: dalk:DSCA_28400 or dov:DSCO28_35770 or dwd:DSCW_47150 or dba:Dbac_1405

2. Phenylacetyl-Coa:Oxygen Oxidoreductase (1,2-Epoxidizing), EC 1.14.13.149
   NADPH + O2 + H+ + Phenylacetyl-CoA -> 2-(1,2-Epoxy-1,2-dihydrophenyl)acetyl-CoA + H2O + NADP  (cytosol)
   Genes: rgi:RGI145_00545

3. 3-Hydroxyadipyl-Coa Dehydrogenase, EC 1.1.1.157, 1.1.1.35
   (3S)-3-Hydroxyadipyl-CoA + NAD <-> 3-Oxoadipyl-CoA + NADH + H+  (cytosol)
   Genes: prw:PsycPRwf_2100

4. Succinyl-CoA:acetyl-CoA C-acyltransferase, EC 2.3.1.-, 2.3.1.16, 2.3.1.174
   Acetyl-CoA + Succinyl-CoA <-> 3-Oxoadipyl-CoA + CoA  (cytosol)
   Genes: psyc:DABAL43B_2536

5. 2,3-Dehydroadipyl-Coa Hydratase, EC 4.2.1.17
   (3S)-3-Hydroxyadipyl-CoA <-> 5-Carboxy-2-pentenoyl-CoA + H2O  (cytosol)
   Genes: prw:PsycPRwf_2100 or dex:HWD60_13890

6. Phenylalanine Transaminase, EC 2.6.1.1, 2.6.1.5, 2.6.1.57
   L-Glutamate + Phenylpyruvate <-> 2-Oxoglutarate + L-Phenylalanine  (cytosol)
   Genes: pali:A3K91_1203 or pali:A3K91_2440

7. Phenylpyruvate Dioxygenase, EC 1.13.11.27
   O2 + Phenylpyruvate -> 2-Hydroxyphenylacetate + CO2  (cytosol)
   Genes: mbl:AAX09_09335

8. Phenylpropanoate:NAD+ delta2-oxidoreductase, EC 1.3.1.31
   (E)-Cinnamate + NADH + H+ <-> Phenylpropanoate + NAD  (cytosol)
   Genes: amo:Anamo_0184

Genes: dalk:DSCA_28400, dov:DSCO28_35770, dwd:DSCW_47150, dba:Dbac_1405, prw:PsycPRwf_2100, dex:HWD60_13890, pali:A3K91_1203, pali:A3K91_2440, psyc:DABAL43B_2536, mbl:AAX09_09335, amo:Anamo_0184, rgi:RGI145_00545

Subsystem: Phenylalanine metabolism